Path2Models BMID000000141342: Selenocompound metabolism
Organism: Caulobacter crescentus (strain ATCC 19089 / CB15)
9 reactions and 10 genes.
The model assigns no subsystems; reactions are grouped by the KEGG pathway of their KEGG reaction, so a group may be only a fragment of its pathway. Arrows are two-way because the pipeline did not curate directions.

1. Hydrogen selenide:NADP+ oxidoreductase (MNXR15372_i), EC 1.8.1.2, 1.8.1.9
   2 H(+) + 3 H2O + 3 NADP(+) + hydrogen selenide <-> 5 H(+) + selenous acid + 3 NADPH  (intracellular)
   Genes: CC_2871
   KEGG R03596

2. L-selenocysteine selenide-lyase (L-alanine-forming) (MNXR57189_i), EC 4.4.1.16
   H(+) + L-alanine zwitterion + an oxidized electron acceptor + hydrogen selenide <-> AH2 + L-selenocysteine zwitterion  (intracellular)
   Genes: CC_1860
   KEGG R03599

3. ATP:selenate adenylyltransferase (MNXR55908_i), EC 2.7.7.4
   2 H(+) + selenic acid + ATP <-> 2 H(+) + diphosphate(3-) + adenosine 5'-phosphoselenate  (intracellular)
   Genes: CC_1482 or CC_1483
   KEGG R04929

4. Selenomethionine:tRNAMet ligase (AMP-forming) (MNXR59708_i), EC 6.1.1.10
   diphosphate(3-) + AMP + Sem-tRNA(Met) <-> L-selenomethionine + ATP + tRNA(Met)  (intracellular)
   Genes: CC_1480
   KEGG R04773

5. Selenomethionine methanethiol-lyase (deaminating) (MNXR59707_i), EC 4.4.1.1, 4.4.1.11
   NH4(+) + 2-oxobutanoate + methylselenol <-> L-selenomethionine + H2O  (intracellular)
   Genes: CC_3168
   KEGG R04770

6. 5-methyltetrahydropteroyltri-L-glutamate:L-selenohomocysteine Se-methyltransferase (MNXR61122_i), EC 2.1.1.13, 2.1.1.14
   5 H(+) + L-selenomethionine + tetrahydropteroyltri-L-glutamate(4-) <-> 5 H(+) + selenohomocysteine + 5-methyltetrahydropteroyltri-L-glutamate(4-)  (intracellular)
   Genes: CC_0482 or CC_2137 or CC_2138
   KEGG R09365

7. Selenocystathionine L-homocysteine-lyase (deaminating) (MNXR15847_i), EC 4.4.1.8
   2 H(+) + NH4(+) + pyruvate + selenohomocysteine <-> 2 H(+) + L-selenocystathionine + H2O  (intracellular)
   Genes: CC_1424
   KEGG R04941

8. Se-methyl-L-selenocysteine methaneselenol-lyase (deaminating; pyruvate-forming) (MNXR61123_i), EC 4.4.1.16
   H2O + Se-methyl-L-selenocysteine zwitterion <-> NH4(+) + pyruvate + methylselenol  (intracellular)
   Genes: CC_1860
   KEGG R09366

9. methaneselenol:NADP+ oxidoreductase (MNXR61128_i), EC 1.8.1.9
   2 H2O + 2 NADP(+) + methylselenol <-> 2 H(+) + Methylselenic acid + 2 NADPH  (intracellular)
   Genes: CC_2871
   KEGG R09372